Beta oxidation of di-unsaturated fatty acids (n-6) (peroxisomal) in Homo sapiens
Subsystem of ecModel (SysBioChalmers/EnzymeConstrained_humanModels), a genome-scale metabolic model of Homo sapiens. It holds 30 reactions and 11 genes.

- linoleoyl-CoA + O2 -> pmet_HMR_3301 in the peroxisome. (arm), encoded by ACOX3 or ACOX1.
- 12.8601 prot_O15254 [extracellular] + pmet_HMR_3301 [peroxisome] -> H2O2 [peroxisome] + trans,cis,cis-2,9,12-octadecatrienoyl-CoA [peroxisome]. (No1), encoded by ACOX3.
- H2O [peroxisome] + trans,cis,cis-2,9,12-octadecatrienoyl-CoA [peroxisome] + 1.5288e-07 prot_P40939 [extracellular] + 1.5288e-07 prot_Q08426 [extracellular] + 1.5288e-07 prot_O75521 [extracellular] + 1.5288e-07 prot_P42126 [extracellular] -> (3S)-3-hydroxylinoleoyl-CoA [peroxisome]. (No1), encoded by HADHA and EHHADH and ECI1 and ECI2.
- (3S)-3-hydroxylinoleoyl-CoA [peroxisome] + NAD+ [peroxisome] + 1.5288e-07 prot_Q08426 [extracellular] + 1.5288e-07 prot_P09110 [extracellular] + 1.5288e-07 prot_P51659 [extracellular] -> 3-oxolinoleoyl-CoA [peroxisome] + H+ [peroxisome] + NADH [peroxisome]. (No1), encoded by ACAA1 and EHHADH and HSD17B4.
- 3-oxolinoleoyl-CoA [peroxisome] + CoA [peroxisome] + 1.8769e-05 prot_P09110 [extracellular] + 1.8769e-05 prot_Q9ULV0 [extracellular] -> acetyl-CoA [peroxisome] + cis,cis-palmito-7,10-dienoyl-CoA [peroxisome]. (No1), encoded by ACAA1 and MYO5B.
- cis,cis-palmito-7,10-dienoyl-CoA + O2 -> pmet_HMR_3306 in the peroxisome. (arm), encoded by ACOX3 or ACOX1.
- 12.8601 prot_O15254 [extracellular] + pmet_HMR_3306 [peroxisome] -> H2O2 [peroxisome] + trans,cis,cis-2,7,10-hexadecatrienoyl-CoA [peroxisome]. (No1), encoded by ACOX3.
- H2O [peroxisome] + trans,cis,cis-2,7,10-hexadecatrienoyl-CoA [peroxisome] + 1.5288e-07 prot_P40939 [extracellular] + 1.5288e-07 prot_Q08426 [extracellular] + 1.5288e-07 prot_O75521 [extracellular] + 1.5288e-07 prot_P42126 [extracellular] -> (3S)-3-hydroxy-cis,cis-palmito-7,10-dienoyl-CoA [peroxisome]. (No1), encoded by HADHA and EHHADH and ECI1 and ECI2.
- (3S)-3-hydroxy-cis,cis-palmito-7,10-dienoyl-CoA [peroxisome] + NAD+ [peroxisome] + 1.5288e-07 prot_Q08426 [extracellular] + 1.5288e-07 prot_P09110 [extracellular] + 1.5288e-07 prot_P51659 [extracellular] -> 3-oxo-cis,cis-7,10-hexadecadienoyl-CoA [peroxisome] + H+ [peroxisome] + NADH [peroxisome]. (No1), encoded by ACAA1 and EHHADH and HSD17B4.
- 3-oxo-cis,cis-7,10-hexadecadienoyl-CoA [peroxisome] + CoA [peroxisome] + 1.8769e-05 prot_P09110 [extracellular] + 1.8769e-05 prot_Q9ULV0 [extracellular] -> acetyl-CoA [peroxisome] + cis,cis-myristo-5,8-dienoyl-CoA [peroxisome]. (No1), encoded by ACAA1 and MYO5B.
- cis,cis-myristo-5,8-dienoyl-CoA + O2 -> pmet_HMR_3311 in the peroxisome. (arm), encoded by ACOX3 or ACOX1.
- 12.8601 prot_O15254 [extracellular] + pmet_HMR_3311 [peroxisome] -> H2O2 [peroxisome] + trans-2-cis,cis-5,8-tetradecatrienoyl-CoA [peroxisome]. (No1), encoded by ACOX3.
- H2O [peroxisome] + trans-2-cis,cis-5,8-tetradecatrienoyl-CoA [peroxisome] + 1.5288e-07 prot_P40939 [extracellular] + 1.5288e-07 prot_Q08426 [extracellular] + 1.5288e-07 prot_O75521 [extracellular] + 1.5288e-07 prot_P42126 [extracellular] -> 3(S)-hydroxy-(5Z,8Z)-tetradecadienoyl-CoA [peroxisome]. (No1), encoded by HADHA and EHHADH and ECI1 and ECI2.
- 3(S)-hydroxy-(5Z,8Z)-tetradecadienoyl-CoA [peroxisome] + NAD+ [peroxisome] + 1.5288e-07 prot_Q08426 [extracellular] + 1.5288e-07 prot_P09110 [extracellular] + 1.5288e-07 prot_P51659 [extracellular] -> 3-oxo-cis,cis-5,8-tetradecadienoyl-CoA [peroxisome] + H+ [peroxisome] + NADH [peroxisome]. (No1), encoded by ACAA1 and EHHADH and HSD17B4.
- 3-oxo-cis,cis-5,8-tetradecadienoyl-CoA [peroxisome] + CoA [peroxisome] + 1.8769e-05 prot_P09110 [extracellular] + 1.8769e-05 prot_Q9ULV0 [extracellular] -> acetyl-CoA [peroxisome] + cis,cis-3,6-dodecadienoyl-CoA [peroxisome]. (No1), encoded by ACAA1 and MYO5B.
- cis,cis-3,6-dodecadienoyl-CoA [peroxisome] + O2 [peroxisome] + 1.5288e-07 prot_P40939 [extracellular] + 1.5288e-07 prot_Q08426 [extracellular] + 1.5288e-07 prot_O75521 [extracellular] + 1.5288e-07 prot_P42126 [extracellular] -> H2O2 [peroxisome] + trans,cis-lauro-2,6-dienoyl-CoA [peroxisome]. (No1), encoded by HADHA and EHHADH and ECI1 and ECI2.
- H2O [peroxisome] + trans,cis-lauro-2,6-dienoyl-CoA [peroxisome] + 1.5288e-07 prot_P40939 [extracellular] + 1.5288e-07 prot_Q08426 [extracellular] + 1.5288e-07 prot_O75521 [extracellular] + 1.5288e-07 prot_P42126 [extracellular] -> (3S)-3-hydroxydodec-cis-6-enoyl-CoA [peroxisome]. (No1), encoded by HADHA and EHHADH and ECI1 and ECI2.
- (3S)-3-hydroxydodec-cis-6-enoyl-CoA [peroxisome] + NAD+ [peroxisome] + 1.5288e-07 prot_Q08426 [extracellular] + 1.5288e-07 prot_P09110 [extracellular] + 1.5288e-07 prot_P51659 [extracellular] -> 3-oxolaur-6-cis-enoyl-CoA [peroxisome] + H+ [peroxisome] + NADH [peroxisome]. (No1), encoded by ACAA1 and EHHADH and HSD17B4.
- 3-oxolaur-6-cis-enoyl-CoA [peroxisome] + CoA [peroxisome] + 1.8769e-05 prot_P09110 [extracellular] + 1.8769e-05 prot_Q9ULV0 [extracellular] -> 4-cis-decenoyl-CoA [peroxisome] + acetyl-CoA [peroxisome]. (No1), encoded by ACAA1 and MYO5B.
- 4-cis-decenoyl-CoA -> pmet_HMR_3321 in the peroxisome. (arm), encoded by ACOX3 or ACOX1.
- 12.8601 prot_O15254 [extracellular] + pmet_HMR_3321 [peroxisome] -> 2-trans-4-cis-decadienoyl-CoA [peroxisome] + 2 H+ [peroxisome]. (No1), encoded by ACOX3.
- 2-trans-4-cis-decadienoyl-CoA + NAD+ -> pmet_HMR_3322 in the peroxisome. (arm), encoded by DECR1 or DECR2.
- 6.4094e-05 prot_Q16698 [extracellular] + pmet_HMR_3322 [peroxisome] -> H+ [peroxisome] + NADH [peroxisome] + trans-3-decenoyl-CoA [peroxisome]. (No1), encoded by DECR1.
- trans-3-decenoyl-CoA [peroxisome] + 1.5288e-07 prot_P40939 [extracellular] + 1.5288e-07 prot_Q08426 [extracellular] + 1.5288e-07 prot_O75521 [extracellular] + 1.5288e-07 prot_P42126 [extracellular] -> (2E)-decenoyl-CoA [peroxisome]. (reversible) (No1), encoded by HADHA and EHHADH and ECI1 and ECI2.
- (2E)-decenoyl-CoA [peroxisome] + 1.5288e-07 prot_P40939 [extracellular] + 1.5288e-07 prot_Q08426 [extracellular] + 1.5288e-07 prot_O75521 [extracellular] + 1.5288e-07 prot_P42126 [extracellular] -> trans-3-decenoyl-CoA [peroxisome]. (No1), encoded by HADHA and EHHADH and ECI1 and ECI2.
- 6.4094e-05 prot_Q9NUI1 [extracellular] + pmet_HMR_3322 [peroxisome] -> H+ [peroxisome] + NADH [peroxisome] + trans-3-decenoyl-CoA [peroxisome]. (No2), encoded by DECR2.
- 12.8601 prot_Q15067 [extracellular] + pmet_HMR_3321 [peroxisome] -> 2-trans-4-cis-decadienoyl-CoA [peroxisome] + 2 H+ [peroxisome]. (No2), encoded by ACOX1.
- 12.8601 prot_Q15067 [extracellular] + pmet_HMR_3311 [peroxisome] -> H2O2 [peroxisome] + trans-2-cis,cis-5,8-tetradecatrienoyl-CoA [peroxisome]. (No2), encoded by ACOX1.
- 12.8601 prot_Q15067 [extracellular] + pmet_HMR_3306 [peroxisome] -> H2O2 [peroxisome] + trans,cis,cis-2,7,10-hexadecatrienoyl-CoA [peroxisome]. (No2), encoded by ACOX1.
- 12.8601 prot_Q15067 [extracellular] + pmet_HMR_3301 [peroxisome] -> H2O2 [peroxisome] + trans,cis,cis-2,9,12-octadecatrienoyl-CoA [peroxisome]. (No2), encoded by ACOX1.